Metabolic pathways - Acinetobacter baumannii TCDC-AB0715 (part 7 of 7)
KEGG pathway abd01100
Organism: Acinetobacter baumannii TCDC-AB0715 (Prokaryotes > Bacteria > other Gammaproteobacteria > Acinetobacter)
Derived from the reference map by orthology, which does not show that the pathway is active here.

Further reactions
Putrescine <=> N-Acetylputrescine. Acetyl-CoA + Putrescine <=> CoA + N-Acetylputrescine (R01154, EC 2.3.1.57). Catalysed by diamine N-acetyltransferase: ABTW07_1845.
5-Hydroxy-N-formylkynurenine <=> 5-Hydroxykynurenine. 5-Hydroxy-N-formylkynurenine + H2O <=> 5-Hydroxykynurenine + Formate (R04911, EC 3.5.1.9). Catalysed by arylformamidase: ABTW07_2282.
3,4-Dihydroxymandelaldehyde <=> 3,4-Dihydroxyphenylethyleneglycol. 3,4-Dihydroxyphenylethyleneglycol + NAD+ <=> 3,4-Dihydroxymandelaldehyde + NADH + H+ (R04880, EC 1.1.1.1). Catalysed by alcohol dehydrogenase: ABTW07_2444, ABTW07_3194; S-(hydroxymethyl)glutathione dehydrogenase / alcohol dehydrogenase: ABTW07_2021; alcohol dehydrogenase: ABTW07_2492.
L-Glutamate 5-semialdehyde <=> L-Glutamate. L-Glutamate 5-semialdehyde + NAD+ + H2O <=> L-Glutamate + NADH + H+ (R00245, EC 1.2.1.88). Catalysed by RHH-type transcriptional regulator, proline utilization regulon repressor / proline dehydrogenase / delta 1-pyrroline-5-carboxylate dehydrogenase: ABTW07_1791.
3'-Phosphoadenylyl sulfate <=> Adenylyl sulfate. 3'-Phosphoadenylyl sulfate + H2O <=> Adenylyl sulfate + Orthophosphate (R00508, EC 3.1.3.7). Catalysed by 3'(2'), 5'-bisphosphate nucleotidase: ABTW07_1859.
sn-Glycerol 3-phosphate <=> Glycerone phosphate. sn-Glycerol 3-phosphate + NAD+ <=> Glycerone phosphate + NADH + H+ (R00842, EC 1.1.1.94). Catalysed by glycerol-3-phosphate dehydrogenase (NAD(P)+): ABTW07_2650.
sn-Glycerol 3-phosphate <=> Glycerone phosphate. sn-Glycerol 3-phosphate + NADP+ <=> Glycerone phosphate + NADPH + H+ (R00844, EC 1.1.1.94). Catalysed by glycerol-3-phosphate dehydrogenase (NAD(P)+): ABTW07_2650.
sn-Glycerol 3-phosphate <=> Glycerol. ATP + Glycerol <=> ADP + sn-Glycerol 3-phosphate (R00847, EC 2.7.1.30). Catalysed by glycerol kinase: ABTW07_3135.
sn-Glycerol 3-phosphate <=> Glycerone phosphate. sn-Glycerol 3-phosphate + FAD <=> Glycerone phosphate + FADH2 (R00848, EC 1.1.5.3). Catalysed by glycerol-3-phosphate dehydrogenase: ABTW07_3134.
1-Organyl-2-lyso-sn-glycero-3-phosphocholine <=> 1-Radyl-2-acyl-sn-glycero-3-phosphocholine. 1-Radyl-2-acyl-sn-glycero-3-phosphocholine + H2O <=> 1-Organyl-2-lyso-sn-glycero-3-phosphocholine + Carboxylate (R07387, EC 3.1.1.4). Catalysed by phospholipase A1/A2: ABTW07_2242.
1,2-Diacyl-sn-glycerol <=> Phosphatidate. ATP + 1,2-Diacyl-sn-glycerol <=> ADP + Phosphatidate (R02240, EC 2.7.1.107). Catalysed by diacylglycerol kinase (ATP): ABTW07_3127.
1-Aminocyclopropane-1-carboxylate <=> 2-Oxobutanoate. 1-Aminocyclopropane-1-carboxylate + H2O <=> 2-Oxobutanoate + Ammonia (R00997, EC 3.5.99.7). Catalysed by 1-aminocyclopropane-1-carboxylate deaminase: ABTW07_0762.
Ethanolamine <=> Acetaldehyde. Ethanolamine <=> Acetaldehyde + Ammonia (R00749, EC 4.3.1.7). Catalysed by ethanolamine ammonia-lyase large subunit: ABTW07_2497; ethanolamine ammonia-lyase small subunit: ABTW07_2498.
CDP-diacylglycerol <=> Phosphatidylglycerophosphate. CDP-diacylglycerol + sn-Glycerol 3-phosphate <=> CMP + Phosphatidylglycerophosphate (R01801, EC 2.7.8.5). Catalysed by CDP-diacylglycerol---glycerol-3-phosphate 3-phosphatidyltransferase: pgsA (ABTW07_0358).
Phosphatidylglycerophosphate <=> Phosphatidylglycerol. Phosphatidylglycerophosphate + H2O <=> Phosphatidylglycerol + Orthophosphate (R02029, EC 3.1.3.27). Catalysed by phosphatidylglycerophosphatase A: ABTW07_3799; phosphatidylglycerophosphatase B: ABTW07_3207.
Cardiolipin <=> Phosphatidylglycerol. Phosphatidylglycerol + Phosphatidylethanolamine <=> Cardiolipin + Ethanolamine (R11062, EC 2.7.8.-). Catalysed by cardiolipin synthase C: ABTW07_2016, ABTW07_3406.
D-Glucose 6-phosphate <=> D-Fructose 6-phosphate (R00771, EC 5.3.1.9). Catalysed by glucose-6-phosphate isomerase: ABTW07_0098.
Glutathione <=> Cys-Gly. Glutathione + H2O <=> Cys-Gly + L-Glutamate (R00494, EC 3.4.19.13). Catalysed by gamma-glutamyltranspeptidase / glutathione hydrolase: ABTW07_0890.
Cys-Gly <=> Glycine + L-Cysteine. Cys-Gly + H2O <=> L-Cysteine + Glycine (R00899, EC 3.4.11.1, 3.4.11.2, 3.4.13.-). Catalysed by leucyl aminopeptidase: pepA (ABTW07_0282); aminopeptidase N: ABTW07_2485; dipeptidase D: ABTW07_2664.
Glutathione <=> (5-L-Glutamyl)-L-amino acid. Glutathione + L-Amino acid <=> Cys-Gly + (5-L-Glutamyl)-L-amino acid (R01262, EC 2.3.2.2). Catalysed by gamma-glutamyltranspeptidase / glutathione hydrolase: ABTW07_0890.
Glutathione <=> R-S-Glutathione. RX + Glutathione <=> Halide + R-S-Glutathione (R03522, EC 2.5.1.18). Catalysed by glutathione S-transferase: ABTW07_0161, ABTW07_0444, ABTW07_1361, ABTW07_1364, ABTW07_1616, ABTW07_1690, ABTW07_2484, ABTW07_3356, ABTW07_3864.
R-S-Glutathione <=> R-S-Cysteinylglycine. R-S-Glutathione + H2O <=> R-S-Cysteinylglycine + L-Glutamate (R03916, EC 2.3.2.2). Catalysed by gamma-glutamyltranspeptidase / glutathione hydrolase: ABTW07_0890.
R-S-Cysteinylglycine <=> S-Substituted L-cysteine. R-S-Cysteinylglycine + H2O <=> S-Substituted L-cysteine + Glycine (R04951, EC 3.4.11.1, 3.4.11.2, 3.4.13.-). Catalysed by leucyl aminopeptidase: pepA; aminopeptidase N: ABTW07_2485; dipeptidase D: ABTW07_2664.
Glutathione disulfide <=> Glutathione. Hydrogen peroxide + 2 Glutathione <=> Glutathione disulfide + 2 H2O (R00274, EC 1.11.1.9). Catalysed by glutathione peroxidase: ABTW07_0181, ABTW07_1669.
L-Fuculose 1-phosphate <=> Glycerone phosphate. L-Fuculose 1-phosphate <=> Glycerone phosphate + (S)-Lactaldehyde (R02262, EC 4.1.2.17). Catalysed by L-fuculose-phosphate aldolase: ABTW07_0222.
Nitroalkane <=> Nitrite. Ethylnitronate + Oxygen + Reduced FMN <=> Acetaldehyde + Nitrite + FMN + H2O (R00025, EC 1.13.12.16). Catalysed by nitronate monooxygenase: ABTW07_2945.
(R)-Malate <=> Pyruvate. (R)-Malate + NAD+ <=> Pyruvate + CO2 + NADH + H+ (R00215, EC 1.1.1.83). Catalysed by tartrate dehydrogenase/decarboxylase / D-malate dehydrogenase: ABTW07_0833.
4-Hydroxy-2-oxoglutarate <=> Glyoxylate. 4-Hydroxy-2-oxoglutarate <=> Pyruvate + Glyoxylate (R00470, EC 4.1.3.42). Catalysed by 2-dehydro-3-deoxyphosphogluconate aldolase / (4S)-4-hydroxy-2-oxoglutarate aldolase: ABTW07_0525.
L-Asparagine <=> L-Aspartate. L-Asparagine + H2O <=> L-Aspartate + Ammonia (R00485, EC 3.5.1.1, 3.5.1.38). Catalysed by L-asparaginase: ABTW07_0465; glutamin-(asparagin-)ase: ABTW07_1665.
ITP <=> IMP. ITP + H2O <=> IMP + Diphosphate (R00720, EC 3.6.1.66). Catalysed by XTP/dITP diphosphohydrolase: ABTW07_0509; nucleoside triphosphate diphosphatase: ABTW07_0614.
ITP <=> IDP. ATP + IDP <=> ADP + ITP (R00722, EC 2.7.4.6). Catalysed by nucleoside-diphosphate kinase: ABTW07_0537.
Ethanol <=> Acetaldehyde. Ethanol + NADP+ <=> Acetaldehyde + NADPH + H+ (R00746, EC 1.1.1.2). Catalysed by alcohol/geraniol dehydrogenase (NADP+): ABTW07_3840; alcohol dehydrogenase (NADP+): ABTW07_2086.
Ethanol <=> Acetaldehyde. Ethanol + NAD+ <=> Acetaldehyde + NADH + H+ (R00754, EC 1.1.1.1). Catalysed by alcohol dehydrogenase: ABTW07_2444, ABTW07_3194; S-(hydroxymethyl)glutathione dehydrogenase / alcohol dehydrogenase: ABTW07_2021; alcohol dehydrogenase: ABTW07_2492.
ADP-ribose <=> D-Ribose 5-phosphate. ADP-ribose + H2O <=> AMP + D-Ribose 5-phosphate (R01054, EC 3.6.1.13, 3.6.1.-). Catalysed by ADP-ribose diphosphatase: ABTW07_0303.
Histamine <=> L-Histidine. L-Histidine <=> Histamine + CO2 (R01167, EC 4.1.1.22). Catalysed by histidine decarboxylase: basG (ABTW07_2825).
O-Acetyl-L-homoserine <=> L-Homocysteine. O-Acetyl-L-homoserine + Hydrogen sulfide <=> L-Homocysteine + Acetate (R01287, EC 2.5.1.49). Catalysed by O-acetylhomoserine (thiol)-lyase: ABTW07_3635.
Acyl-[acyl-carrier protein] <=> trans-2,3-Dehydroacyl-[acyl-carrier protein]. Acyl-[acyl-carrier protein] + NADP+ <=> trans-2,3-Dehydroacyl-[acyl-carrier protein] + NADPH + H+ (R01404, EC 1.3.1.10). Catalysed by enoyl-[acyl-carrier protein] reductase I: ABTW07_0572.
D-Xylonate <=> 2-Dehydro-3-deoxy-D-xylonate. D-Xylonate <=> 2-Dehydro-3-deoxy-D-xylonate + H2O (R02429, EC 4.2.1.82). Catalysed by xylonate dehydratase: ABTW07_2095.
Cob(I)alamin <=> Cobamide coenzyme. ATP + Cob(I)alamin <=> Triphosphate + Cobamide coenzyme (R01492, EC 2.5.1.17). Catalysed by cob(I)alamin adenosyltransferase: ABTW07_3345.
Deoxycytidine <=> dCMP. dCMP + H2O <=> Deoxycytidine + Orthophosphate (R01664, EC 3.1.3.5). Catalysed by 5'-nucleotidase: ABTW07_2006; 5'/3'-nucleotidase: surE.
Pyridoxal <=> Pyridoxamine. Pyridoxamine + H2O + Oxygen <=> Pyridoxal + Ammonia + Hydrogen peroxide (R01710, EC 1.4.3.5). Catalysed by pyridoxamine 5'-phosphate oxidase: pdxH.
Pyridoxal <=> Pyridoxine. Pyridoxine + Oxygen <=> Pyridoxal + Hydrogen peroxide (R01711, EC 1.4.3.5). Catalysed by pyridoxamine 5'-phosphate oxidase: pdxH.
(R)-S-Lactoylglutathione <=> (R)-Lactate. (R)-S-Lactoylglutathione + H2O <=> Glutathione + (R)-Lactate (R01736, EC 3.1.2.6). Catalysed by hydroxyacylglutathione hydrolase: ABTW07_0423, ABTW07_2585.
2-Keto-D-gluconic acid <=> D-Gluconic acid. D-Gluconic acid + NADP+ <=> 2-Keto-D-gluconic acid + NADPH + H+ (R01739, EC 1.1.1.215). Catalysed by glyoxylate/hydroxypyruvate/2-ketogluconate reductase: ABTW07_2641.
O-Acetyl-L-homoserine <=> L-Homoserine. Acetyl-CoA + L-Homoserine <=> CoA + O-Acetyl-L-homoserine (R01776, EC 2.3.1.31). Catalysed by homoserine O-acetyltransferase/O-succinyltransferase: ABTW07_0512.
Quinate <=> 3-Dehydroquinate. Quinate + PQQ <=> PQQH2 + 3-Dehydroquinate (R01873, EC 1.1.5.8). Catalysed by quinate dehydrogenase (quinone): ABTW07_0719, quiA.
O-Acetyl-L-homoserine <=> L-Homocysteine. O-Acetyl-L-homoserine + Thiosulfate + Thioredoxin + H+ <=> L-Homocysteine + Sulfite + Thioredoxin disulfide + Acetate (R02026). Catalysed by O-acetylhomoserine (thiol)-lyase: ABTW07_3635.
Imidazole-4-acetaldehyde <=> Imidazole-4-acetate. Imidazole-4-acetaldehyde + NAD+ + H2O <=> Imidazole-4-acetate + NADH + H+ (R04065, EC 1.2.1.3). Catalysed by aldehyde dehydrogenase (NAD+): putative aldehyde dehydrogenase.
Arachidonate <=> Phosphatidylcholine. Phosphatidylcholine + H2O <=> 1-Acyl-sn-glycero-3-phosphocholine + Arachidonate (R01317, EC 3.1.1.4). Catalysed by phospholipase A1/A2: ABTW07_2242.
Nicotinamide-beta-riboside <=> Nicotinamide D-ribonucleotide. Nicotinamide D-ribonucleotide + H2O <=> Nicotinamide-beta-riboside + Orthophosphate (R02323, EC 3.1.3.5). Catalysed by 5'-nucleotidase: ABTW07_2006; 5'/3'-nucleotidase: surE.
Nicotinamide D-ribonucleotide <=> NAD+. NAD+ + H2O <=> AMP + Nicotinamide D-ribonucleotide (R00103, EC 3.6.1.22, 3.6.1.9). Catalysed by NAD+ diphosphatase: ABTW07_1263; nucleoside triphosphate diphosphatase: ABTW07_0614.
Nicotinamide D-ribonucleotide <=> Nicotinamide. Nicotinamide D-ribonucleotide + Diphosphate <=> Nicotinamide + 5-Phospho-alpha-D-ribose 1-diphosphate (R01271, EC 2.4.2.12). Catalysed by nicotinamide phosphoribosyltransferase: ABTW07_2077.
Nicotinamide D-ribonucleotide <=> Nicotinate D-ribonucleotide. Nicotinamide D-ribonucleotide + H2O <=> Nicotinate D-ribonucleotide + Ammonia (R02322, EC 3.5.1.42). Catalysed by nicotinamide-nucleotide amidase: cinA (ABTW07_1353), cinA (ABTW07_1588).
Deoxyuridine <=> dUMP. dUMP + H2O <=> Deoxyuridine + Orthophosphate (R02102, EC 3.1.3.5). Catalysed by 5'-nucleotidase: ABTW07_2006; 5'/3'-nucleotidase: surE.
(R)-S-Lactoylglutathione <=> Methylglyoxal. (R)-S-Lactoylglutathione <=> Glutathione + Methylglyoxal (R02530, EC 4.4.1.5). Catalysed by lactoylglutathione lyase: gloA (ABTW07_2880).
beta-D-Fructose 6-phosphate <=> alpha-D-Glucose 6-phosphate. alpha-D-Glucose 6-phosphate <=> beta-D-Fructose 6-phosphate (R02740, EC 5.3.1.9). Catalysed by glucose-6-phosphate isomerase: ABTW07_0098.
3-Oxoacyl-[acyl-carrier protein] <=> (3R)-3-Hydroxyacyl-[acyl-carrier protein]. (3R)-3-Hydroxyacyl-[acyl-carrier protein] + NADP+ <=> 3-Oxoacyl-[acyl-carrier protein] + NADPH + H+ (R02767, EC 1.1.1.100). Catalysed by 3-oxoacyl-[acyl-carrier protein] reductase: ABTW07_0562, fabG, ABTW07_1613, ABTW07_2155, ABTW07_2182, ABTW07_2453.
(3R)-3-Hydroxyacyl-[acyl-carrier protein] <=> trans-2,3-Dehydroacyl-[acyl-carrier protein]. (3R)-3-Hydroxyacyl-[acyl-carrier protein] <=> trans-2,3-Dehydroacyl-[acyl-carrier protein] + H2O (R10208, EC 4.2.1.59). Catalysed by 3-hydroxyacyl-[acyl-carrier-protein] dehydratase: fabZ.
UDP-N-acetylmuramoyl-L-alanine <=> UDP-N-acetylmuramoyl-L-alanyl-D-glutamate. ATP + UDP-N-acetylmuramoyl-L-alanine + D-Glutamate <=> ADP + Orthophosphate + UDP-N-acetylmuramoyl-L-alanyl-D-glutamate (R02783, EC 6.3.2.9). Catalysed by UDP-N-acetylmuramoylalanine--D-glutamate ligase: murD (ABTW07_0298).
UDP-N-acetylmuramoyl-L-alanyl-gamma-D-glutamyl-L-lysine <=> UDPMurNAc(oyl-L-Ala-D-gamma-Glu-L-Lys-D-Ala-D-Ala). ATP + UDP-N-acetylmuramoyl-L-alanyl-gamma-D-glutamyl-L-lysine + D-Alanyl-D-alanine <=> ADP + Orthophosphate + UDPMurNAc(oyl-L-Ala-D-gamma-Glu-L-Lys-D-Ala-D-Ala) (R04573, EC 6.3.2.10). Catalysed by UDP-N-acetylmuramoyl-tripeptide--D-alanyl-D-alanine ligase: ABTW07_3612.
UDPMurNAc(oyl-L-Ala-D-gamma-Glu-L-Lys-D-Ala-D-Ala) <=> MurAc(oyl-L-Ala-D-gamma-Glu-L-Lys-D-Ala-D-Ala)-diphospho-undecaprenol. UDPMurNAc(oyl-L-Ala-D-gamma-Glu-L-Lys-D-Ala-D-Ala) + di-trans,poly-cis-Undecaprenyl phosphate <=> UMP + MurAc(oyl-L-Ala-D-gamma-Glu-L-Lys-D-Ala-D-Ala)-diphospho-undecaprenol (R05629, EC 2.7.8.13). Catalysed by phospho-N-acetylmuramoyl-pentapeptide-transferase: mraY.
MurAc(oyl-L-Ala-D-gamma-Glu-L-Lys-D-Ala-D-Ala)-diphospho-undecaprenol <=> Undecaprenyl-diphospho-N-acetylmuramoyl-(N-acetylglucosamine)-L-alanyl-gamma-D-glutamyl-L-lysyl-D-alanyl-D-alanine. MurAc(oyl-L-Ala-D-gamma-Glu-L-Lys-D-Ala-D-Ala)-diphospho-undecaprenol + UDP-N-acetyl-alpha-D-glucosamine <=> Undecaprenyl-diphospho-N-acetylmuramoyl-(N-acetylglucosamine)-L-alanyl-gamma-D-glutamyl-L-lysyl-D-alanyl-D-alanine + UDP (R05662, EC 2.4.1.227). Catalysed by UDP-N-acetylglucosamine--N-acetylmuramyl-(pentapeptide) pyrophosphoryl-undecaprenol N-acetylglucosamine transferase: murG.
XTP <=> Xanthosine 5'-phosphate. XTP + H2O <=> Xanthosine 5'-phosphate + Diphosphate (R02720, EC 3.6.1.66). Catalysed by XTP/dITP diphosphohydrolase: ABTW07_0509.
Pantetheine <=> Pantetheine 4'-phosphate. ATP + Pantetheine <=> ADP + Pantetheine 4'-phosphate (R02971, EC 2.7.1.33). Catalysed by type III pantothenate kinase: ABTW07_0783.
UDP-N-acetylmuramoyl-L-alanine <=> UDP-N-acetylmuramate. ATP + UDP-N-acetylmuramate + L-Alanine <=> ADP + Orthophosphate + UDP-N-acetylmuramoyl-L-alanine (R03193, EC 6.3.2.8). Catalysed by UDP-N-acetylmuramate--alanine ligase: murC (ABTW07_3741).
4-Trimethylammoniobutanal <=> 4-Trimethylammoniobutanoate. 4-Trimethylammoniobutanal + NAD+ + H2O <=> 4-Trimethylammoniobutanoate + NADH + H+ (R03283, EC 1.2.1.3). Catalysed by aldehyde dehydrogenase (NAD+): putative aldehyde dehydrogenase.
2-Carboxy-2,5-dihydro-5-oxofuran-2-acetate <=> 3-Carboxy-cis,cis-muconate (R03307, EC 5.5.1.2). Catalysed by 3-carboxy-cis,cis-muconate cycloisomerase: ABTW07_2211.
3-Carboxy-cis,cis-muconate <=> 3,4-Dihydroxybenzoate. 3,4-Dihydroxybenzoate + Oxygen <=> 3-Carboxy-cis,cis-muconate (R01631, EC 1.13.11.3). Catalysed by protocatechuate 3,4-dioxygenase, alpha subunit: pcaG (ABTW07_2206); protocatechuate 3,4-dioxygenase, beta subunit: ABTW07_2207.
2-Carboxy-2,5-dihydro-5-oxofuran-2-acetate <=> 2-Oxo-2,3-dihydrofuran-5-acetate. 2-Carboxy-2,5-dihydro-5-oxofuran-2-acetate <=> 2-Oxo-2,3-dihydrofuran-5-acetate + CO2 (R03470, EC 4.1.1.44). Catalysed by 4-carboxymuconolactone decarboxylase: ABTW07_1537, ABTW07_2087, pcaC (ABTW07_2208), ABTW07_2723.
3'-AMP <=> Adenosine. 3'-AMP + H2O <=> Adenosine + Orthophosphate (R01562, EC 3.1.3.6). Catalysed by 5'/3'-nucleotidase: surE.
3'-UMP <=> Uridine. 3'-UMP + H2O <=> Uridine + Orthophosphate (R01877, EC 3.1.3.6). Catalysed by 5'/3'-nucleotidase: surE.
Carbamate <=> Carbamoyl phosphate. ATP + Carbamate <=> ADP + Carbamoyl phosphate (R01395, EC 6.3.5.5). Catalysed by carbamoyl-phosphate synthase large subunit: carB; carbamoyl-phosphate synthase small subunit: ABTW07_3149.
L-Selenocysteine <=> L-Alanine + Hydrogen selenide. L-Selenocysteine + Reduced acceptor <=> Hydrogen selenide + L-Alanine + Acceptor (R03599, EC 4.4.1.16). Catalysed by cysteine desulfurase / selenocysteine lyase: ABTW07_1609.
Linoleate <=> Phosphatidylcholine. Phosphatidylcholine + H2O <=> 1-Acyl-sn-glycero-3-phosphocholine + Linoleate (R07064, EC 3.1.1.4). Catalysed by phospholipase A1/A2: ABTW07_2242.
Glutaminyl-tRNA <=> L-Glutamine. ATP + L-Glutamine + tRNA(Gln) <=> AMP + Diphosphate + Glutaminyl-tRNA (R03652, EC 6.1.1.18). Catalysed by glutaminyl-tRNA synthetase: ABTW07_2500.
Aminoacetone <=> Methylglyoxal. Aminoacetone + H2O + Oxygen <=> Methylglyoxal + Ammonia + Hydrogen peroxide (R02529, EC 1.4.3.21). Catalysed by primary-amine oxidase: ABTW07_2178.
Phylloquinone <=> Phylloquinol. Phylloquinone + NADH + H+ <=> Phylloquinol + NAD+ (R03816, EC 1.6.5.2). Catalysed by NAD(P)H dehydrogenase (quinone): ABTW07_3243; NAD(P)H dehydrogenase (quinone): ABTW07_0827, ABTW07_3196, ABTW07_3447.
Glutaminyl-tRNA <=> L-Glutamyl-tRNA(Gln). Glutaminyl-tRNA + L-Glutamate + Orthophosphate + ADP <=> L-Glutamyl-tRNA(Gln) + L-Glutamine + ATP + H2O (R03905, EC 6.3.5.7). Catalysed by aspartyl-tRNA(Asn)/glutamyl-tRNA(Gln) amidotransferase subunit A: gatA (ABTW07_3255); aspartyl-tRNA(Asn)/glutamyl-tRNA(Gln) amidotransferase subunit B: ABTW07_3256; aspartyl-tRNA(Asn)/glutamyl-tRNA(Gln) amidotransferase subunit C: ABTW07_3254.
3'-CMP <=> Cytidine. 3'-CMP + H2O <=> Cytidine + Orthophosphate (R02370, EC 3.1.3.6). Catalysed by 5'/3'-nucleotidase: surE.
3-Hydroxyisovaleryl-CoA <=> 3-Methylcrotonyl-CoA. 3-Hydroxyisovaleryl-CoA <=> 3-Methylcrotonyl-CoA + H2O (R04137, EC 4.2.1.17). Catalysed by enoyl-CoA hydratase: ABTW07_0133, ABTW07_1512, dcaE; 3-hydroxyacyl-CoA dehydrogenase / enoyl-CoA hydratase / 3-hydroxybutyryl-CoA epimerase: ABTW07_3321; 3-hydroxyacyl-CoA dehydrogenase / enoyl-CoA hydratase / 3-hydroxybutyryl-CoA epimerase / enoyl-CoA isomerase: ABTW07_0352.
2-Aminoethylphosphonate <=> Phosphonoacetaldehyde. 2-Aminoethylphosphonate + Pyruvate <=> Phosphonoacetaldehyde + L-Alanine (R04152, EC 2.6.1.37). Catalysed by 2-aminoethylphosphonate-pyruvate transaminase: ABTW07_1547.
(2S,3S)-3-Hydroxy-2-methylbutanoyl-CoA <=> 2-Methylacetoacetyl-CoA. (2S,3S)-3-Hydroxy-2-methylbutanoyl-CoA + NAD+ <=> 2-Methylacetoacetyl-CoA + NADH + H+ (R04203, EC 1.1.1.35). Catalysed by 3-hydroxyacyl-CoA dehydrogenase / enoyl-CoA hydratase / 3-hydroxybutyryl-CoA epimerase: ABTW07_3321; 3-hydroxyacyl-CoA dehydrogenase / enoyl-CoA hydratase / 3-hydroxybutyryl-CoA epimerase / enoyl-CoA isomerase: ABTW07_0352.
(2S,3S)-3-Hydroxy-2-methylbutanoyl-CoA <=> 2-Methylbut-2-enoyl-CoA. (2S,3S)-3-Hydroxy-2-methylbutanoyl-CoA <=> 2-Methylbut-2-enoyl-CoA + H2O (R04204, EC 4.2.1.17). Catalysed by enoyl-CoA hydratase: ABTW07_0133, ABTW07_1512, dcaE; 3-hydroxyacyl-CoA dehydrogenase / enoyl-CoA hydratase / 3-hydroxybutyryl-CoA epimerase: ABTW07_3321; 3-hydroxyacyl-CoA dehydrogenase / enoyl-CoA hydratase / 3-hydroxybutyryl-CoA epimerase / enoyl-CoA isomerase: ABTW07_0352.
2-Methylbut-2-enoyl-CoA <=> (S)-2-Methylbutanoyl-CoA. (S)-2-Methylbutanoyl-CoA + Acceptor <=> 2-Methylbut-2-enoyl-CoA + Reduced acceptor (R03172, EC 1.3.8.1, 1.3.8.7). Catalysed by butyryl-CoA dehydrogenase: ABTW07_0132; acyl-CoA dehydrogenase: ABTW07_1883, ABTW07_2156, ABTW07_2195, ABTW07_3427.
O-1-Alk-1-enyl-2-acyl-sn-glycero-3-phosphoethanolamine <=> 1-Alkenyl-2-acylglycerol. O-1-Alk-1-enyl-2-acyl-sn-glycero-3-phosphoethanolamine + H2O <=> 1-Alkenyl-2-acylglycerol + Ethanolamine phosphate (R07381, EC 3.1.4.3). Catalysed by phospholipase C: ABTW07_0072, ABTW07_2446.
GM3 <=> Lactosylceramide. Lactosylceramide + N-Acetylneuraminate <=> GM3 + H2O (R03491, EC 3.2.1.18). Catalysed by sialidase-1: ABTW07_1207, ABTW07_1719, ABTW07_3055.
Phenylpropanoate <=> cis-3-(Carboxy-ethyl)-3,5-cyclo-hexadiene-1,2-diol. Phenylpropanoate + Oxygen + NADH + H+ <=> cis-3-(Carboxy-ethyl)-3,5-cyclo-hexadiene-1,2-diol + NAD+ (R06782, EC 1.14.12.19). Catalysed by 3-phenylpropionate/trans-cinnamate dioxygenase ferredoxin reductase component: ABTW07_1041.
5-Hydroxyindoleacetaldehyde <=> 5-Hydroxyindoleacetate. 5-Hydroxyindoleacetaldehyde + NAD+ + H2O <=> 5-Hydroxyindoleacetate + H+ + NADH (R04903, EC 1.2.1.3). Catalysed by aldehyde dehydrogenase (NAD+): putative aldehyde dehydrogenase.
L-Selenocystathionine <=> Selenohomocysteine. L-Selenocystathionine + H2O <=> Selenohomocysteine + Ammonia + Pyruvate (R04941, EC 4.4.1.13). Catalysed by cysteine-S-conjugate beta-lyase: ABTW07_3495.
Selenohomocysteine <=> L-Selenomethionine. Selenohomocysteine + 5-Methyltetrahydropteroyltri-L-glutamate <=> L-Selenomethionine + Tetrahydropteroyltri-L-glutamate (R09365, EC 2.1.1.13, 2.1.1.14). Catalysed by 5-methyltetrahydrofolate--homocysteine methyltransferase: ABTW07_1062; 5-methyltetrahydropteroyltriglutamate--homocysteine methyltransferase: ABTW07_0710.
L-Selenomethionine <=> Selenomethionyl-tRNA(Met). ATP + L-Selenomethionine + tRNA(Met) <=> AMP + Diphosphate + Selenomethionyl-tRNA(Met) (R04773, EC 6.1.1.10). Catalysed by methionyl-tRNA synthetase: metG (ABTW07_0768).
Guanosine 3'-phosphate <=> Guanosine. Guanosine 3'-phosphate + H2O <=> Guanosine + Orthophosphate (R02148, EC 3.1.3.6). Catalysed by 5'/3'-nucleotidase: surE.
trans-3-Chloroacrylic acid <=> trans-3-Chloroallyl aldehyde. trans-3-Chloroallyl aldehyde + H2O <=> trans-3-Chloroacrylic acid + 2 H+ (R05237, EC 1.2.1.3). Catalysed by aldehyde dehydrogenase (NAD+): putative aldehyde dehydrogenase.
trans-3-Chloroallyl aldehyde <=> trans-3-Chloro-2-propene-1-ol. trans-3-Chloro-2-propene-1-ol + NAD+ <=> trans-3-Chloroallyl aldehyde + NADH + H+ (R05233, EC 1.1.1.1). Catalysed by alcohol dehydrogenase: ABTW07_2444, ABTW07_3194; S-(hydroxymethyl)glutathione dehydrogenase / alcohol dehydrogenase: ABTW07_2021; alcohol dehydrogenase: ABTW07_2492.
cis-3-Chloroacrylic acid <=> cis-3-Chloroallyl aldehyde. cis-3-Chloroallyl aldehyde + H2O <=> cis-3-Chloroacrylic acid + 2 H+ (R05238, EC 1.2.1.3). Catalysed by aldehyde dehydrogenase (NAD+): putative aldehyde dehydrogenase.
cis-3-Chloroallyl aldehyde <=> cis-3-Chloro-2-propene-1-ol. cis-3-Chloro-2-propene-1-ol + NAD+ <=> cis-3-Chloroallyl aldehyde + NADH + H+ (R05234, EC 1.1.1.1). Catalysed by alcohol dehydrogenase: ABTW07_2444, ABTW07_3194; S-(hydroxymethyl)glutathione dehydrogenase / alcohol dehydrogenase: ABTW07_2021; alcohol dehydrogenase: ABTW07_2492.
Chloroacetic acid <=> Chloroacetaldehyde. Chloroacetaldehyde + NAD+ + H2O <=> Chloroacetic acid + NADH + H+ (R05286, EC 1.2.1.3). Catalysed by aldehyde dehydrogenase (NAD+): putative aldehyde dehydrogenase.
Adipyl-CoA <=> 5-Carboxy-2-pentenoyl-CoA. Adipyl-CoA + FAD <=> 5-Carboxy-2-pentenoyl-CoA + FADH2 (R06943, EC 1.3.99.-). Catalysed by acyl-CoA dehydrogenase: ABTW07_1550, ABTW07_1561.
cis-2-Chloro-4-carboxymethylenebut-2-en-1,4-olide <=> 2-Chloromaleylacetate. cis-2-Chloro-4-carboxymethylenebut-2-en-1,4-olide + H2O <=> 2-Chloromaleylacetate (R05511, EC 3.1.1.45). Catalysed by carboxymethylenebutenolidase: ABTW07_1990.
(R,R)-Tartaric acid <=> 2-Hydroxy-3-oxosuccinate. (R,R)-Tartaric acid + NAD+ <=> 2-Hydroxy-3-oxosuccinate + NADH + H+ (R06180, EC 1.1.1.93). Catalysed by tartrate dehydrogenase/decarboxylase / D-malate dehydrogenase: ABTW07_0833.
1-(1-Alkenyl)-sn-glycero-3-phosphoethanolamine <=> O-1-Alk-1-enyl-2-acyl-sn-glycero-3-phosphoethanolamine. O-1-Alk-1-enyl-2-acyl-sn-glycero-3-phosphoethanolamine + H2O <=> 1-(1-Alkenyl)-sn-glycero-3-phosphoethanolamine + Carboxylate (R07379, EC 3.1.1.4). Catalysed by phospholipase A1/A2: ABTW07_2242.
2-Fluorobenzoate <=> 2-Fluorocyclohexadiene-cis,cis-1,2-diol-1-carboxylate. 2-Fluorobenzoate + NADH + H+ + Oxygen <=> 2-Fluorocyclohexadiene-cis,cis-1,2-diol-1-carboxylate + NAD+ (R08100, EC 1.14.12.10). Catalysed by benzoate/toluate 1,2-dioxygenase subunit alpha: benA; benzoate/toluate 1,2-dioxygenase subunit beta: ABTW07_1378; benzoate/toluate 1,2-dioxygenase reductase component: ABTW07_1377.
3-Fluorobenzoate <=> 5-Fluorocyclohexadiene-cis,cis-1,2-diol-1-carboxylate. 3-Fluorobenzoate + NADH + H+ + Oxygen <=> 5-Fluorocyclohexadiene-cis,cis-1,2-diol-1-carboxylate + NAD+ (R08109, EC 1.14.12.10). Catalysed by benzoate/toluate 1,2-dioxygenase subunit alpha: benA; benzoate/toluate 1,2-dioxygenase subunit beta: ABTW07_1378; benzoate/toluate 1,2-dioxygenase reductase component: ABTW07_1377.
5-Fluorocyclohexadiene-cis,cis-1,2-diol-1-carboxylate <=> 4-Fluorocatechol. 5-Fluorocyclohexadiene-cis,cis-1,2-diol-1-carboxylate + NAD+ <=> 4-Fluorocatechol + NADH + CO2 + H+ (R08112, EC 1.3.1.25). Catalysed by dihydroxycyclohexadiene carboxylate dehydrogenase: ABTW07_1376.
4-Fluorocatechol <=> 3-Fluoro-cis,cis-muconate. 4-Fluorocatechol + Oxygen <=> 3-Fluoro-cis,cis-muconate (R08115, EC 1.13.11.1). Catalysed by catechol 1,2-dioxygenase: catA.
3-Fluoro-cis,cis-muconate <=> 4-Fluoromuconolactone (R08116, EC 5.5.1.1). Catalysed by muconate cycloisomerase: ABTW07_2167.
4-Fluoromuconolactone <=> 2-Maleylacetate. 4-Fluoromuconolactone + H2O <=> 2-Maleylacetate + Hydrofluoric acid (R08121, EC 3.1.1.45). Catalysed by carboxymethylenebutenolidase: ABTW07_1990.
4-Fluorobenzoate <=> 4-Fluorocyclohexadiene-cis,cis-1,2-diol-1-carboxylate. 4-Fluorobenzoate + NADH + H+ + Oxygen <=> 4-Fluorocyclohexadiene-cis,cis-1,2-diol-1-carboxylate + NAD+ (R08110, EC 1.14.12.10). Catalysed by benzoate/toluate 1,2-dioxygenase subunit alpha: benA; benzoate/toluate 1,2-dioxygenase subunit beta: ABTW07_1378; benzoate/toluate 1,2-dioxygenase reductase component: ABTW07_1377.
4-Fluorocyclohexadiene-cis,cis-1,2-diol-1-carboxylate <=> 4-Fluorocatechol. 4-Fluorocyclohexadiene-cis,cis-1,2-diol-1-carboxylate + NAD+ <=> 4-Fluorocatechol + NADH + CO2 + H+ (R08113, EC 1.3.1.25). Catalysed by dihydroxycyclohexadiene carboxylate dehydrogenase: ABTW07_1376.
FADH2 <=> FAD. FADH2 + NAD+ <=> FAD + NADH + H+ (R09748, EC 1.5.1.36). Catalysed by flavin-dependent trigonelline monooxygenase, reductase component: ABTW07_1531; 4-hydroxyphenylacetate 3-hydroxylase, reductase component: ABTW07_2180.
Reduced riboflavin <=> Riboflavin. Reduced riboflavin + NAD+ <=> Riboflavin + NADH + H+ (R09750, EC 1.5.1.36). Catalysed by 4-hydroxyphenylacetate 3-hydroxylase, reductase component: ABTW07_2180.
L-Allothreonine <=> L-2-Amino-3-oxobutanoic acid. L-Allothreonine + NADP+ <=> L-2-Amino-3-oxobutanoic acid + NADPH + H+ (R10851, EC 1.1.1.381). Catalysed by 3-hydroxy acid dehydrogenase / malonic semialdehyde reductase: ABTW07_2964.
(S)-2-Aminobutanoate <=> 2-Oxobutanoate. (S)-2-Aminobutanoate + 2-Oxoglutarate <=> 2-Oxobutanoate + L-Glutamate (R10991, EC 2.6.1.42). Catalysed by branched-chain amino acid aminotransferase: ilvE.
(S)-2-Aminobutanoate <=> gamma-L-Glutamyl-L-2-aminobutyrate. ATP + L-Glutamate + (S)-2-Aminobutanoate <=> ADP + Orthophosphate + gamma-L-Glutamyl-L-2-aminobutyrate (R10993, EC 6.3.2.2). Catalysed by glutamate---cysteine ligase: gshA.
gamma-L-Glutamyl-L-2-aminobutyrate <=> Ophthalmate. ATP + gamma-L-Glutamyl-L-2-aminobutyrate + Glycine <=> ADP + Orthophosphate + Ophthalmate (R10994, EC 6.3.2.3). Catalysed by glutathione synthase: gshB.
H. pylori KDO2-lipid IVA <=> Stearoyl-KDO2-lipid IVA. Octadecanoyl-[acyl-carrier protein] + H. pylori KDO2-lipid IVA <=> Stearoyl-KDO2-lipid IVA + Acyl-carrier protein (R12193, EC 2.3.1.-). Catalysed by Kdo2-lipid IVA lauroyltransferase/acyltransferase: ABTW07_0472, ABTW07_1427, ABTW07_3075.
Acyl-[acyl-carrier protein] + Malonyl-[acyl-carrier protein] <=> 3-Oxoacyl-[acyl-carrier protein] + CO2 + Acyl-carrier protein (R02768, EC 2.3.1.179, 2.3.1.41). Catalysed by 3-oxoacyl-[acyl-carrier-protein] synthase I: ABTW07_0113, ABTW07_0560, ABTW07_0844; 3-oxoacyl-[acyl-carrier-protein] synthase II: ABTW07_0563.

Other genes on the map
ABTW07_3348: putative fatty acid desaturase [K00507; EC 1.14.19.1]
atpB (ABTW07_0172): F0F1 ATP synthase subunit A [K02108]
atpF (ABTW07_0174): F0F1 ATP synthase subunit B [K02109]
atpE (ABTW07_0173): F0F1-type ATP synthase subunit c/vacuolar-type proton-ATPase subunit K [K02110]
atpA (ABTW07_0176): F0F1 ATP synthase subunit alpha [K02111; EC 7.1.2.2, 7.2.2.1]
atpD (ABTW07_0178): F0F1 ATP synthase subunit beta [K02112; EC 7.1.2.2, 7.2.2.1]
ABTW07_0175: F0F1 ATP synthase subunit delta [K02113]
atpC (ABTW07_0179): F0F1 ATP synthase subunit epsilon [K02114]
ABTW07_0177: F0F1 ATP synthase subunit gamma [K02115]
ABTW07_2562: Heme/copper-type cytochrome/quinol oxidase, subunit 3 [K02299]
cyoD (ABTW07_2563): cytochrome o ubiquinol oxidase subunit IV [K02300]
ftsI (ABTW07_3614): cell division protein FtsI/penicillin-binding protein 2 [K03587; EC 3.4.16.4]
ABTW07_1079: membrane carboxypeptidase (penicillin-binding protein) [K03814; EC 2.4.99.28]
ABTW07_2136: NADH dehydrogenase, FAD-containing subunit [K03885; EC 1.6.5.9]
ABTW07_2934: NADH dehydrogenase, FAD-containing subunit [K03885; EC 1.6.5.9]
ABTW07_2674: membrane carboxypeptidase (penicillin-binding protein) [K05365; EC 2.4.99.28, 3.4.16.4]
ABTW07_3608: putative penicillin binding protein (PonA) [K05366; EC 2.4.99.28, 3.4.16.4]
ABTW07_1110: cell division protein FtsI/penicillin-binding protein 2 [K05515; EC 3.4.16.4]
ABTW07_2888: D-alanyl-D-alanine carboxypeptidase [K07258; EC 3.4.16.4]
ABTW07_2933: D-alanyl-D-alanine carboxypeptidase [K07258; EC 3.4.16.4]
ABTW07_0070: fatty acid desaturase [K22769; EC 1.14.19.-]
ABTW07_2910: Fatty acid desaturase [K22769; EC 1.14.19.-]
ABTW07_0069: flavodoxin reductase (ferredoxin-NADPH reductase) family protein 1 [K22770]
ABTW07_2911: flavodoxin reductase (ferredoxin-NADPH reductase) family protein 1 [K22770]

Modules complete in this genome
Valine/isoleucine biosynthesis, pyruvate => valine / 2-oxobutanoate => isoleucine (M00019)
Serine biosynthesis, glycerate-3P => serine (M00020)
Cysteine biosynthesis, serine => cysteine (M00021)
Shikimate pathway, phosphoenolpyruvate + erythrose-4P => chorismate (M00022)
Tryptophan biosynthesis, chorismate => tryptophan (M00023)
Phenylalanine biosynthesis, chorismate => phenylpyruvate => phenylalanine (M00024)
Tetrahydrofolate biosynthesis, GTP => THF (M00126)
Histidine biosynthesis, PRPP => histidine (M00026)
Ornithine biosynthesis, glutamate => ornithine (M00028)
De novo purine biosynthesis, PRPP + glutamine => IMP (M00048)
Adenine ribonucleotide biosynthesis, IMP => ADP,ATP (M00049)
Guanine ribonucleotide biosynthesis, IMP => GDP,GTP (M00050)
Pyrimidine ribonucleotide biosynthesis, UMP => UDP/UTP,CDP/CTP (M00052)
Deoxyribonucleotide biosynthesis, ADP/GDP/CDP/UDP => dATP/dGTP/dCTP/dUTP (M00053)
Tyrosine biosynthesis, chorismate => arogenate => tyrosine (M00040)
beta-Oxidation, acyl-CoA synthesis (M00086)
CMP-KDO biosynthesis, ribulose-5P => CMP-KDO (M00063)
Histidine degradation, histidine => N-formiminoglutamate => glutamate (M00045)
NADH:quinone oxidoreductase, prokaryotes (M00144)
Succinate dehydrogenase, prokaryotes (M00149)
Citrate cycle, first carbon oxidation, oxaloacetate => 2-oxoglutarate (M00010)
Citrate cycle, second carbon oxidation, 2-oxoglutarate => oxaloacetate (M00011)
Glyoxylate cycle (M00012)
Gluconeogenesis, oxaloacetate => fructose-6P (M00003)
PRPP biosynthesis, ribose-5P => PRPP (M00005)
Glutathione biosynthesis, glutamate => glutathione (M00118)
Pentose phosphate pathway, non-oxidative phase, fructose-6P => ribose-5P (M00007)
Citrate cycle (TCA cycle, Krebs cycle) (M00009)
Proline biosynthesis, glutamate => proline (M00015)
Lysine biosynthesis, succinyl-DAP pathway, aspartate => lysine (M00016)
Threonine biosynthesis, aspartate => homoserine => threonine (M00018)
Coenzyme A biosynthesis, pantothenate => CoA (M00120)
Heme biosynthesis, plants and bacteria, glutamate => heme (M00121)
Biotin biosynthesis, pimeloyl-ACP/CoA => biotin (M00123)
Purine degradation, xanthine => urea (M00546)
Betaine biosynthesis, choline => betaine (M00555)
Cytochrome o ubiquinol oxidase (M00417)
Benzoate degradation, benzoate => catechol / methylbenzoate => methylcatechol (M00551)
Anthranilate degradation, anthranilate => catechol (M00637)
Catechol ortho-cleavage, catechol => 3-oxoadipate (M00568)
Isoleucine biosynthesis, threonine => 2-oxobutanoate => isoleucine (M00570)
Pimeloyl-ACP biosynthesis, BioC-BioH pathway, malonyl-ACP => pimeloyl-ACP (M00572)
F-type ATPase, prokaryotes and chloroplasts (M00157)
Phosphate acetyltransferase-acetate kinase pathway, acetyl-CoA => acetate (M00579)
Leucine biosynthesis, 2-oxoisovalerate => 2-oxoisocaproate (M00432)
Fatty acid biosynthesis, elongation (M00083)
CAM (Crassulacean acid metabolism), dark (M00168)
Pyruvate oxidation, pyruvate => acetyl-CoA (M00307)
beta-Oxidation (M00087)
Phosphatidylethanolamine (PE) biosynthesis, PA => PS => PE (M00093)
Arginine biosynthesis, ornithine => arginine (M00844)
Siroheme biosynthesis, glutamyl-tRNA => siroheme (M00846)
Arginine succinyltransferase pathway, arginine => glutamate (M00879)
Lipoic acid biosynthesis, plants and bacteria, octanoyl-ACP => dihydrolipoyl-E2/H (M00881)
Pyrimidine deoxyribonucleotide biosynthesis, UDP => dTTP (M00938)
Hydroxyproline degradation, trans-4-hydroxy-L-proline => 2-oxoglutarate (M00948)
Proline degradation, proline => glutamate (M00970)
Guanine ribonucleotide degradation, GMP => Urate (M00959)
UDP-GlcNAc biosynthesis, prokaryotes, Fru-6P => UDP-GlcNAc (M00909)
Adenine ribonucleotide degradation, AMP => Urate (M00958)
Thiamine salvage pathway, HMP/HET => TMP (M00899)
UDP-MurNAc biosynthesis, Fru-6P => UDP-MurNAc (M00995)
PreQ1 biosynthesis, GTP => 7-Aminomethyl-7-deazaguanine (M00988)
UDP-MurNAc biosynthesis, anhMurNAc => UDP-MurNAc (M00996)
Methylcitrate cycle (M00982)
